Cardiolipin Biosynthesis CL(i-13:0/i-16:0/i-16:0/25:0) (SMP0444146)

Organism: Homo sapiens
Category: Metabolite Pathway / Metabolic

Summary:
Cardiolipin (CL) is an important component of the inner mitochondrial membrane where it constitutes about 20% of the total lipid composition. It is essential for the optimal function of numerous enzymes that are involved in mitochondrial energy metabolism (Wikipedia). Cardiolipin biosynthesis occurs mainly in the mitochondria, but there also exists an alternative synthesis route for CDP-diacylglycerol that takes place in the endoplasmic reticulum. This second route may supplement this pathway. All membrane-localized enzymes are coloured dark green in the image. First, dihydroxyacetone phosphate (or glycerone phosphate) from glycolysis is used by the cytosolic enzyme glycerol-3-phosphate dehydrogenase [NAD(+)] to synthesize sn-glycerol 3-phosphate. Second, the mitochondrial outer membrane enzyme glycerol-3-phosphate acyltransferase esterifies an acyl-group to the sn-1 position of sn-glycerol 3-phosphate to form 1-acyl-sn-glycerol 3-phosphate (lysophosphatidic acid or LPA). Third, the enzyme 1-acyl-sn-glycerol-3-phosphate acyltransferase converts LPA into phosphatidic acid (PA or 1,2-diacyl-sn-glycerol 3-phosphate) by esterifying an acyl-group to the sn-2 position of the glycerol backbone. PA is then transferred to the inner mitochondrial membrane to continue cardiolipin synthesis. Fourth, magnesium-dependent phosphatidate cytidylyltransferase catalyzes the conversion of PA into CDP-diacylglycerol. Fifth, CDP-diacylglycerol--glycerol-3-phosphate 3-phosphatidyltransferase synthesizes phosphatidylglycerophosphate (PGP). Sixth, phosphatidylglycerophosphatase and protein-tyrosine phosphatase dephosphorylates PGP to form phosphatidylglycerol (PG). Last, cardiolipin synthase catalyzes the synthesis of cardiolipin by transferring a phosphatidyl group from a second CDP-diacylglycerol to PG. It requires a divalent metal cation cofactor.

References:
PMID 16678169, PMID 21173190, PMID 22409430, PMID 16460752, PMID 24549054, PMID 7772607, PMID 14702039, PMID 17974005